One subsystem of AGORA2 Staphylococcus aureus M0547, a genome-scale metabolic model of Staphylococcus aureus M0547, version 2.01: 21 reactions and 21 genes.

reaction | equation | compartment | EC | gene rule | PMID
aconitase (half-reaction A, Citrate hydro-lyase) | Citrate <-> cis-Aconitate + H2O | cytosol | 4.2.1.3 | U1U_RS14520 and unknown gene | -
aconitase (half-reaction B, Isocitrate hydro-lyase) | cis-Aconitate + H2O <-> Isocitrate | cytosol | 4.2.1.3 | unknown gene and U1U_RS14520 | -
isocitrate dehydrogenase NAD irreversible | Isocitrate + NAD+ -> 2-Oxoglutarate + CO2 + NADH | cytosol | - | - | -
2-oxoglutarate synthase (rev) | CO2 + Reduced ferredoxin + Succinyl-CoA <-> 2-Oxoglutarate + CoA + Oxidized ferredoxin + H+ | cytosol | 1.2.7.3 | U1U_RS14215 or U1U_RS14220 | -
2-oxoglutarate dehydrogenase | 2-Oxoglutarate + H+ + Thiamine diphosphate -> 3-Carboxy-1-hydroxypropyl-ThPP + CO2 | cytosol | 1.2.4.2 | 1158686.3.2150_12.peg or 1158686.3.2151_11.peg | -
3-Carboxy-1-hydroxypropyl-ThPP:lipoamide | 3-Carboxy-1-hydroxypropyl-ThPP + lipoamide <-> S-Succinyldihydrolipoamide + Thiamine diphosphate | cytosol | 1.2.4.2 | 1158686.3.2150_12.peg or 1158686.3.2151_11.peg | -
Isocitrate Dehydrogenase (NADP) | Isocitrate + NADP+ -> 2-Oxoglutarate + CO2 + NADPH | cytosol | 1.1.1.42 | 1158686.3.2489_7.peg | -
Oxaloacetate synthase, reversible | Citrate + CoA + H+ <-> Acetyl-CoA + H2O + Oxaloacetate | cytosol | 2.3.3.1, 2.3.3.3, 4.1.3.7 | 1158686.3.2490.peg | -
Malate Dehydrogenase | L-malate + NAD+ <-> H+ + NADH + Oxaloacetate | cytosol | 1.1.1.299, 1.1.1.37 | 1158686.3.999_38.peg | -
phosphoenolpyruvate carboxykinase | ATP + Oxaloacetate -> ADP + CO2 + Phosphoenolpyruvate | cytosol | 4.1.1.49 | 1158686.3.2580_20.peg | -
succinate dehyrdogenase | FADH2 + Ubiquinone-8 <-> FAD + Ubiquinol-8 | cytosol | 1.3.99.1 | (U1U_RS13505 and U1U_RS13500) or U1U_RS13495 | -
fumarate reductase | Fumarate + Ubiquinol-8 -> Ubiquinone-8 + Succinate | cytosol | 1.3.99.1 | - | -
succinate dehydrogenase | FAD + Succinate <-> FADH2 + Fumarate | cytosol | 1.3.5.2 | U1U_RS13505 and U1U_RS13500 and U1U_RS13495 | -
Fumarase | Fumarate + H2O <-> L-malate | cytosol | 4.2.1.2 | 1158686.3.2640_36.peg | -
(S)-Malate:FAD oxidoreductase, irreversible | FAD + L-malate -> FADH2 + Oxaloacetate | cytosol | - | U1U_RS07415 or U1U_RS06230 | -
Malate dehydrogenase (ubiquinone 8 as acceptor) | L-malate + Ubiquinone-8 -> Oxaloacetate + Ubiquinol-8 | cytosol | 1.1.5.4 | 1158686.3.426_40.peg | -
Malate dehydrogenase (menaquinone 8 as acceptor) | L-malate + Menaquinone 8 -> Menaquinol 8 + Oxaloacetate | cytosol | 1.1.5.4 | 1158686.3.426_40.peg | -
succinate dehydrogenase (irreversible) | Ubiquinone-8 + Succinate -> Fumarate + Ubiquinol-8 | cytosol | 1.3.5.2 | 1158686.3.1877_32.peg or 1158686.3.1878_27.peg or 1158686.3.1879_28.peg | -
succinate dehydrogenase (irreversible) (menaquinone8) | Menaquinone 8 + Succinate -> Fumarate + Menaquinol 8 | cytosol | - | 1158686.3.1877_32.peg or 1158686.3.1878_27.peg or 1158686.3.1879_28.peg | -
succinyl-CoA synthetase (ADP-forming) | ATP + CoA + Succinate <-> ADP + phosphate + Succinyl-CoA | cytosol | 6.2.1.5 | 1158686.3.1980_21.peg or 1158686.3.1981_20.peg | -
succinyl-CoA:enzyme N6-(dihydrolipoyl)lysine S-succinyltransferase, irreversible | dihydrolipoamide + Succinyl-CoA -> S-Succinyldihydrolipoamide + CoA | cytosol | - | 1158686.3.2150_12.peg or 1158686.3.2151_11.peg | -

Genes: 1158686.3.2150_12.peg, 1158686.3.2151_11.peg, U1U_RS14520, 1158686.3.2640_36.peg, 1158686.3.2489_7.peg, U1U_RS07415, U1U_RS06230, 1158686.3.999_38.peg, 1158686.3.426_40.peg, 1158686.3.2490.peg, U1U_RS14215, U1U_RS14220, 1158686.3.2580_20.peg, U1U_RS13505, U1U_RS13500, U1U_RS13495, 1158686.3.1877_32.peg, 1158686.3.1878_27.peg, 1158686.3.1879_28.peg, 1158686.3.1980_21.peg, 1158686.3.1981_20.peg

Subsystem: Citric acid cycle